One subsystem of 239935.2189 (emmamglass/ProbioticsAndWomensHealth), a genome-scale metabolic model of Akkermansia muciniphila: 41 reactions.
The model file names no subsystems; reactions are grouped by the subsystem or pathway that their identifiers have in BiGG, VMH, KEGG or MetaCyc, so a group may be only a fragment of its pathway.

1. manganese transport in via permease (no H+)
   Mn2+ [extracellular] <=> Mn2+ [cytosol]

2. Vitamin B6 Transport (Plasma Membrane)
   Pyridoxol [extracellular] <=> Pyridoxol [cytosol]

3. L-tyrosine transport via diffusion (extracellular to periplasm)
   L-Tyrosine [extracellular] <=> L-Tyrosine [cytosol]

4. Light_rxn_1
   2 NADPH [cytosol] + O2 [cytosol] + 14 H+ [cytosol] => 2 H2O [extracellular] + 12 H+ [extracellular] + 2 NADP [cytosol]

5. deoxycytidine transport via diffusion (extracellular to periplasm)
   Deoxycytidine [extracellular] <=> Deoxycytidine [cytosol]

6. calcium (Ca+2) transport via diffusion (extracellular to periplasm)
   Ca2+ [extracellular] <=> Ca2+ [cytosol]

7. ribose transport via diffusion (extracellular to periplasm)
   D-Ribose [extracellular] <=> D-Ribose [cytosol]

8. Cotransport of L-methionine and H+
   2 L-Methionine [extracellular] + 2 H+ [extracellular] <=> 2 L-Methionine [cytosol] + 2 H+ [cytosol]

9. potassium transport via diffusion (extracellular to periplasm), EC 1.A.1.-.-
   K+ [extracellular] <=> K+ [cytosol]

10. Cotransport of L-phenylalanine and H+
   2 L-Phenylalanine [extracellular] + 2 H+ [extracellular] <=> 2 L-Phenylalanine [cytosol] + 2 H+ [cytosol]

11. Thiamine transport via diffusion (extracellular to periplasm)
   Thiamin [extracellular] <=> Thiamin [cytosol]

12. Trans-Rxnbwi-115362.Ce.Maizeexp.Val_Val
   L-Valine [extracellular] <=> L-Valine [cytosol]

13. TRANS-RXN0-240.cp
   BIOT [extracellular] <=> BIOT [cytosol]

14. D-fructose transport via diffusion (extracellular to periplasm)
   D-Fructose [extracellular] <=> D-Fructose [cytosol]

15. Light_rxn_2
   3 ADP [cytosol] + 3 Phosphate [extracellular] + 14 H+ [extracellular] <=> 3 H2O [cytosol] + 3 ATP [cytosol] + 11 H+ [cytosol]

16. tryptophan uptake
   L-Tryptophan [extracellular] <=> L-Tryptophan [cytosol]

17. deoxyadenosine transport via diffusion (extracellular to periplasm)
   Deoxyadenosine [extracellular] <=> Deoxyadenosine [cytosol]

18. Chloride/Proton Antiport
   2 Cl- [extracellular] + H+ [extracellular] <=> H+ [cytosol] + 2 Cl- [cytosol]

19. magnesium transport in/out via permease (no H+), EC 1.A.35.-.-
   Mg [extracellular] <=> Mg [cytosol]

20. Riboflavin reversible mitochondrial transport
   Riboflavin [extracellular] <=> Riboflavin [cytosol]

21. cobalt (Co+2) transport via diffusion (extracellular to periplasm)
   Co2+ [extracellular] <=> Co2+ [cytosol]

22. Folate Transport (Plasma Membrane)
   Folate [extracellular] <=> Folate [cytosol]

23. inosine transport via diffusion (extracellular to periplasm)
   Inosine [extracellular] <=> Inosine [cytosol]

24. Nicotinamide Transport
   Nicotinamide [extracellular] <=> Nicotinamide [cytosol]

25. nitrite Reductase (Menaquinole-8, periplasm)
   3 Menaquinol 8 [extracellular] + H+ [extracellular] + Nitrite [extracellular] => 3 Menaquinone 8 [cytosol] + 2 H2O [cytosol] + NH3 [cytosol]

26. Trithionate Reductase
   Trithionate [extracellular] + Menaquinol 8 [extracellular] <=> Sulfite [cytosol] + H2S2O3 [cytosol] + Menaquinone 8 [cytosol]

27. Cotransport of L-histidine and H+
   2 H+ [extracellular] + 2 L-Histidine [extracellular] <=> 2 H+ [cytosol] + 2 L-Histidine [cytosol]

28. Cotransport of L-leucine and H+
   2 H+ [extracellular] + 2 L-Leucine [extracellular] <=> 2 H+ [cytosol] + 2 L-Leucine [cytosol]

29. -
   L-Glutamate [extracellular] + L-Proline [extracellular] <=> L-Glutamate [cytosol] + L-Proline [cytosol]

30. Pantothenate transport via diffusion (extracellular to periplasm)
   PAN [extracellular] <=> PAN [cytosol]

31. Trans-Rxnbwi-115637.Ce.Maizeexp.Asn_Asn
   H+ [extracellular] + L-Asparagine [extracellular] <=> H+ [cytosol] + L-Asparagine [cytosol]

32. Trans-Rxnavi-27033.Ce.Brachyexp.Siroheme_Siroheme
   Siroheme [extracellular] + H+ [extracellular] <=> H+ [cytosol] + Siroheme [cytosol]

33. Cotransport of L-cysteine and H+
   2 H+ [extracellular] + 2 L-Cysteine [extracellular] <=> 2 H+ [cytosol] + 2 L-Cysteine [cytosol]

34. Cotransport of L-glycine and H+
   2 Glycine [extracellular] + 2 H+ [extracellular] <=> 2 Glycine [cytosol] + 2 H+ [cytosol]

35. Aspartate transport via proton symport (2 H) (periplasm)
   L-Aspartate [extracellular] + 2 H+ [extracellular] <=> L-Aspartate [cytosol] + 2 H+ [cytosol]

36. L-lysine transport via diffusion (extracellular to periplasm)
   L-Lysine [extracellular] <=> L-Lysine [cytosol]

37. L-threonine  via sodium symport (periplasm)
   L-Threonine [extracellular] + Na+ [extracellular] <=> L-Threonine [cytosol] + Na+ [cytosol]

38. sodium independent glutamine/arginine exchange
   L-Arginine [extracellular] + L-Glutamine [extracellular] <=> L-Arginine [cytosol] + L-Glutamine [cytosol]

39. Cotransport of L-alanine and H+
   2 L-Alanine [extracellular] + 2 H+ [extracellular] <=> 2 L-Alanine [cytosol] + 2 H+ [cytosol]

40. Cotransport of L-serine and H+
   2 L-Serine [extracellular] + 2 H+ [extracellular] <=> 2 L-Serine [cytosol] + 2 H+ [cytosol]

41. L-Isoleucine Transport In Via Sodium Symport
   L-Isoleucine [extracellular] + Na+ [extracellular] <=> L-Isoleucine [cytosol] + Na+ [cytosol]

Subsystem: Transport